Generated by homology with MetaCyc database (JunGeng/Microbiota-D3): methylerythritol phosphate pathway II
Organism: Bifidobacterium longum NCC2705
3 reactions and 2 genes.

- (E)-4-hydroxy-3-methylbut-2-en-1-yl diphosphate + 2 H+ + 2 Reduced-ferredoxins => isopentenyl diphosphate + 2 Oxidized-ferredoxins + H2O in the system. isopentenyl-diphosphate:NAD(P)+ oxidoreductase (EC 1.17.7.4), encoded by NP_696525.1.
- (E)-4-hydroxy-3-methylbut-2-en-1-yl diphosphate + 2 H+ + 2 Reduced-ferredoxins => dimethylallyl diphosphate + 2 Oxidized-ferredoxins + H2O in the system. dimethylallyl-diphosphate:NAD(P)+ oxidoreductase (EC 1.17.7.4), encoded by NP_696525.1.
- 2-C-methyl-D-erythritol 4-phosphate + NADP+ <=> 1-deoxy-D-xylulose 5-phosphate + NADPH + H+ in the system. 1-deoxy-D-xylulose 5-phosphate reductoisomerase;1-deoxy-D-ribulose 5-phosphate reductoisomerase (EC 1.1.1.267), encoded by NP_695326.1.